# Cardiolipin Biosynthesis CL(a-13:0/a-21:0/a-25:0/i-22:0) (SMP0044717, PW045621)

Organism: Homo sapiens
Category: Disease

## Description
Cardiolipin (CL) is an important component of the inner mitochondrial membrane where it constitutes about 20% of the total lipid composition. It is essential for the optimal function of numerous enzymes that are involved in mitochondrial energy metabolism. (Wikipedia) Cardiolipin biosynthesis occurs mainly in the mitochondria, but there also exists an alternative synthesis route for CDP-diacylglycerol that takes place in the endoplasmic reticulum. This second route may supplement this pathway. All membrane-localized enzymes are coloured dark green in the image. First, dihydroxyacetone phosphate (or glycerone phosphate) from glycolysis is used by the cytosolic enzyme glycerol-3-phosphate dehydrogenase [NAD(+)] to synthesize sn-glycerol 3-phosphate. Second, the mitochondrial outer membrane enzyme glycerol-3-phosphate acyltransferase esterifies an acyl-group to the sn-1 position of sn-glycerol 3-phosphate to form 1-acyl-sn-glycerol 3-phosphate (lysophosphatidic acid or LPA). Third, the enzyme 1-acyl-sn-glycerol-3-phosphate acyltransferase converts LPA into phosphatidic acid (PA or 1,2-diacyl-sn-glycerol 3-phosphate) by esterifying an acyl-group to the sn-2 position of the glycerol backbone. PA is then transferred to the inner mitochondrial membrane to continue cardiolipin synthesis. Fourth, magnesium-dependent phosphatidate cytidylyltransferase catalyzes the conversion of PA into CDP-diacylglycerol. Fifth, CDP-diacylglycerol--glycerol-3-phosphate 3-phosphatidyltransferase synthesizes phosphatidylglycerophosphate (PGP). Sixth, phosphatidylglycerophosphatase and protein-tyrosine phosphatase dephosphorylates PGP to form phosphatidylglycerol (PG). Last, cardiolipin synthase catalyzes the synthesis of cardiolipin by transferring a phosphatidyl group from a second CDP-diacylglycerol to PG. It requires a divalent metal cation cofactor. Newly synthesized cardiolipins undergo remodeling, a process carried out by the enzyme tafazzin. A mutated tafazzin gene disrupts this post-synthetic remodeling and causes Barth syndrome (BTHS), an X-linked human disease (PMID: 16973164). BTHS patients seem to lack acyl specificity and consequently, many potential cardiolipin species can exist (PMID: 16226238).

## Proteins
Phosphatidate cytidylyltransferase 2 (CDS2, O95674); Cardiolipin synthase (CRLS1, Q9UJA2); CDP-diacylglycerol--glycerol-3-phosphate 3-phosphatidyltransferase, mitochondrial (PGS1, Q32NB8); Glycerol-3-phosphate acyltransferase 1, mitochondrial (GPAM, Q9HCL2); Glycerol-3-phosphate dehydrogenase [NAD(+)], cytoplasmic (GPD1, P21695); Phosphatidylglycerophosphatase and protein-tyrosine phosphatase 1 (PTPMT1, Q8WUK0); 1-acyl-sn-glycerol-3-phosphate acyltransferase epsilon (AGPAT5, Q9NUQ2)

## Metabolites
Anteisoheneicosanoyl-CoA; Anteisotridecanoyl-CoA; CDP-DG(a-13:0/a-21:0); CDP-DG(a-25:0/i-22:0); CL(a-13:0/a-21:0/a-25:0/i-22:0); Coenzyme A; Cytidine monophosphate; Cytidine triphosphate; Dihydroxyacetone phosphate; Glycerol 3-phosphate; Hydrogen Ion; LPA(a-13:0/0:0); NAD; NADH; PA(a-13:0/a-21:0); PG(a-13:0/a-21:0); PGP(a-13:0/a-21:0); Phosphate; Pyrophosphate; Water

## Reactions and transport
1. NADH + Dihydroxyacetone phosphate + Hydrogen Ion => NAD + Glycerol 3-phosphate; enzyme: Glycerol-3-phosphate dehydrogenase [NAD(+)], cytoplasmic (GPD1)
2. Anteisotridecanoyl-CoA + Glycerol 3-phosphate => Coenzyme A + LPA(a-13:0/0:0); enzyme: Glycerol-3-phosphate acyltransferase 1, mitochondrial (GPAM)
3. Anteisoheneicosanoyl-CoA + LPA(a-13:0/0:0) => Coenzyme A + PA(a-13:0/a-21:0); enzyme: 1-acyl-sn-glycerol-3-phosphate acyltransferase epsilon (AGPAT5)
4. Cytidine triphosphate + PA(a-13:0/a-21:0) => CDP-DG(a-13:0/a-21:0) + Pyrophosphate; enzyme: Phosphatidate cytidylyltransferase 2 (CDS2); EC 2.7.7.41
5. CDP-DG(a-13:0/a-21:0) + Glycerol 3-phosphate => Cytidine monophosphate + PGP(a-13:0/a-21:0); enzyme: CDP-diacylglycerol--glycerol-3-phosphate 3-phosphatidyltransferase, mitochondrial (PGS1); EC 2.7.8.5
6. PGP(a-13:0/a-21:0) + Water => PG(a-13:0/a-21:0) + Phosphate; enzyme: Phosphatidylglycerophosphatase and protein-tyrosine phosphatase 1 (PTPMT1)
7. PG(a-13:0/a-21:0) + CDP-DG(a-25:0/i-22:0) => Cytidine monophosphate + CL(a-13:0/a-21:0/a-25:0/i-22:0); enzyme: Cardiolipin synthase (CRLS1)

## Linked pathways
Glycolysis via Dihydroxyacetone phosphate

## References
PMID 16678169, PMID 21173190, PMID 22409430, PMID 18238778, PMID 16460752, PMID 24549054, PMID 7772607, PMID 14702039, PMID 17974005